AGORA2 Selenomonas ruminantium L14: Cell wall biosynthesis
Organism: Selenomonas ruminantium L14
31 reactions and 17 genes.

1. glucosamine-1-phosphate N-acetyltransferase (G1PACT), EC 2.3.1.157
   Acetyl-CoA + D-Glucosamine 1-phosphate => N-Acetyl-D-glucosamine 1-phosphate + CoA + H+  (cytosol)
   Genes: Selenomonas_ruminantium_L14__.RAST.CDS.812 and Selenomonas_ruminantium_L14__.RAST.CDS.812
   MetaNetX MNXR2417

2. Hexadecanoyl(palmitoyl)-glycerol-3-phosphate O-acyltransferase (HDG3PACT)
   Glycerol 3-phosphate + fa6coa,Iso-C16:0 CoA Isohexadecanoyl-CoA <=> 1-hexadecanoyl-sn-glycerol 3-phosphate + CoA  (cytosol)
   Genes: Selenomonas_ruminantium_L14__.RAST.CDS.1163 and Selenomonas_ruminantium_L14__.RAST.CDS.964
   MetaNetX MNXR80496

3. phosphoglucosamine mutase (PGAMT), EC 5.4.2.10
   D-Glucosamine 1-phosphate <=> D-Glucosamine 6-phosphate  (cytosol)
   Genes: Selenomonas_ruminantium_L14__.RAST.CDS.790
   MetaNetX MNXR4183

4. Stearoyl-glycerol-3-phosphate O-acyltransferase (SGAT)
   Glycerol 3-phosphate + Stearoyl-CoA (n-C18:0CoA) => 1-octadecanoyl-sn-glycerol 3-phosphate + CoA  (cytosol)
   Genes: Selenomonas_ruminantium_L14__.RAST.CDS.1163 and Selenomonas_ruminantium_L14__.RAST.CDS.964
   MetaNetX MNXR92341

5. Tetradecanoyl-CoA(myristoyl)-glycerol-3-phosphate O-acyltransferase (TDG3PACT)
   Glycerol 3-phosphate + Tetradecanoyl-CoA (n-C14:0CoA) <=> 1-tetradecanoyl-sn-glycerol 3-phosphate + CoA  (cytosol)
   Genes: Selenomonas_ruminantium_L14__.RAST.CDS.964 and Selenomonas_ruminantium_L14__.RAST.CDS.1163
   MetaNetX MNXR28660

6. DTDP-4-Dehydrorhamnose 3, 5-Epimerase (TDPDRE), EC 5.1.3.13
   dTDP-4-dehydro-6-deoxy-alpha-D-glucose(2-) => dTDP-4-dehydro-6-deoxy-L-mannose(2-)  (cytosol)
   Genes: Selenomonas_ruminantium_L14__.RAST.CDS.1274
   MetaNetX MNXR74752

7. myristoyl-lipoteichoic acid synthesis (n=24), linked, N-acetylglucosamine substituted (TECA5S140), EC 2.7.8.-
   Myristoyllipoteichoic acid (n=24), linked, unsubstituted + 24 UDP-N-acetyl-alpha-D-glucosamine(2-) <=> 24 H+ + Myristoyllipoteichoic acid (n=24), linked, N-acetyl-D-glucosamine + 24 UDP  (cytosol)
   Genes: Selenomonas_ruminantium_L14__.RAST.CDS.513
   MetaNetX MNXR67455

8. palmitoyl-lipoteichoic acid synthesis (n=24), linked, N-acetylglucosamine substituted (TECA5S160), EC 2.7.8.-
   Palmitoyllipoteichoic acid (n=24), linked, unsubstituted + 24 UDP-N-acetyl-alpha-D-glucosamine(2-) <=> 24 H+ + Palmitoyllipoteichoic acid (n=24), linked, N-acetyl-D-glucosamine + 24 UDP  (cytosol)
   Genes: Selenomonas_ruminantium_L14__.RAST.CDS.513
   MetaNetX MNXR67454

9. stearoyl-lipoteichoic acid synthesis (n=24), linked, N-acetylglucosamine substituted (TECA5S180), EC 2.7.8.-
   Stearoyllipoteichoic acid (n=24), linked, unsubstituted + 24 UDP-N-acetyl-alpha-D-glucosamine(2-) <=> 24 H+ + Stearoyllipoteichoic acid (n=24), linked, N-acetyl-D-glucosamine + 24 UDP  (cytosol)
   Genes: Selenomonas_ruminantium_L14__.RAST.CDS.513
   MetaNetX MNXR67456

10. anteisopentadecanoyl-lipoteichoic acid synthesis (n=24), linked, N-acetylglucosamine substituted (TECA5SAI15), EC 2.7.8.-
   Anteisopentadecanoyllipoteichoic acid (n=24), linked, unsubstituted + 24 UDP-N-acetyl-alpha-D-glucosamine(2-) <=> Anteisopentadecanoyllipoteichoic acid (n=24), linked, N-acetyl-D-glucosamine + 24 H+ + 24 UDP  (cytosol)
   Genes: Selenomonas_ruminantium_L14__.RAST.CDS.513
   MetaNetX MNXR67461

11. anteisoheptadecanoyl-lipoteichoic acid synthesis (n=24), linked, N-acetylglucosamine substituted (TECA5SAI17), EC 2.7.8.-
   Anteisoheptadecanoyllipoteichoic acid (n=24), linked, unsubstituted + 24 UDP-N-acetyl-alpha-D-glucosamine(2-) <=> Anteisoheptadecanoyllipoteichoic acid (n=24), linked, N-acetyl-D-glucosamine + 24 H+ + 24 UDP  (cytosol)
   Genes: Selenomonas_ruminantium_L14__.RAST.CDS.513
   MetaNetX MNXR67458

12. isotetradecanoyl-lipoteichoic acid synthesis (n=24), linked, N-acetylglucosamine substituted (TECA5SI14), EC 2.7.8.-
   Isotetradecanoyllipoteichoic acid (n=24), linked, unsubstituted + 24 UDP-N-acetyl-alpha-D-glucosamine(2-) <=> 24 H+ + Isotetradecanoyllipoteichoic acid (n=24), linked, N-acetyl-D-glucosamine + 24 UDP  (cytosol)
   Genes: Selenomonas_ruminantium_L14__.RAST.CDS.513
   MetaNetX MNXR67459

13. isopentadecanoyl-lipoteichoic acid synthesis (n=24), linked, N-acetylglucosamine substituted (TECA5SI15), EC 2.7.8.-
   Isopentadecanoyllipoteichoic acid (n=24), linked, unsubstituted + 24 UDP-N-acetyl-alpha-D-glucosamine(2-) <=> 24 H+ + Isopentadecanoyllipoteichoic acid (n=24), linked, N-acetyl-D-glucosamine + 24 UDP  (cytosol)
   Genes: Selenomonas_ruminantium_L14__.RAST.CDS.513
   MetaNetX MNXR67460

14. isohexadecanoyl-lipoteichoic acid synthesis (n=24), linked, N-acetylglucosamine substituted (TECA5SI16), EC 2.7.8.-
   Isohexadecanoyllipoteichoic acid (n=24), linked, unsubstituted + 24 UDP-N-acetyl-alpha-D-glucosamine(2-) <=> 24 H+ + Isohexadecanoyllipoteichoic acid (n=24), linked, N-acetyl-D-glucosamine + 24 UDP  (cytosol)
   Genes: Selenomonas_ruminantium_L14__.RAST.CDS.513
   MetaNetX MNXR67462

15. isoheptadecanoyl-lipoteichoic acid synthesis (n=24), linked, N-acetylglucosamine substituted (TECA5SI17), EC 2.7.8.-
   Isoheptadecanoyllipoteichoic acid (n=24), linked, unsubstituted + 24 UDP-N-acetyl-alpha-D-glucosamine(2-) <=> 24 H+ + Isoheptadecanoyllipoteichoic acid (n=24), linked, N-acetyl-D-glucosamine + 24 UDP  (cytosol)
   Genes: Selenomonas_ruminantium_L14__.RAST.CDS.513
   MetaNetX MNXR67457

16. Teichoic acid D-alanine substituted export (TECAAE)
   Peptidoglycan polymer (n-1 subunits) + Prenol-45n teichoic acid-alanine substituted <=> glycerol teichoic acid (n=45), linked, D-ala substituted + Undecaprenyl phosphate  (cytosol)
   Genes: Selenomonas_ruminantium_L14__.RAST.CDS.22 and unknown gene
   MetaNetX MNXR28654

17. UDP-N-acetylglucosamine:undecaprenylphosphate N-acetylglucosamine -1-phosphate transferase (ACGAMT), EC 2.7.8.33
   UDP-N-acetyl-alpha-D-glucosamine(2-) + Undecaprenyl phosphate => UMP + Undecaprenyl diphospho N-acetyl-glucosamine  (cytosol)
   Genes: Selenomonas_ruminantium_L14__.RAST.CDS.513
   MetaNetX MNXR81467

18. phospho-N-acetylmuramoyl-pentapeptide-transferase (gamma-glutamate) (PAPPT2), EC 2.7.8.13
   UDP-N-acetylmuramoyl-L-alanyl-gamma-D-glutamyl-L-lysyl-D-alanyl-D-alanine + Undecaprenyl phosphate => Undecaprenyl-diphospho-N-acetylmuramoyl-L-alanyl-gamma-D-glutamyl-L-lysyl-D-alanyl-D-alanine + UMP  (cytosol)
   Genes: Selenomonas_ruminantium_L14__.RAST.CDS.1707
   MetaNetX MNXR55822

19. UDP-N-acetylglucosamine-N-acetylmuramyl-(pentapeptide)pyrophosphoryl-undecaprenol N-acetylglucosamine transferase (UAGPT2), EC 2.4.1.227
   Undecaprenyl-diphospho-N-acetylmuramoyl-L-alanyl-gamma-D-glutamyl-L-lysyl-D-alanyl-D-alanine + UDP-N-acetyl-alpha-D-glucosamine(2-) => H+ + Undecaprenyl-diphospho-N-acetylmuramoyl-(N-acetylglucosamine)-L-alanyl-gamma-D-glutamyl-L-lysyl-D-alanyl-D-alanine + UDP  (cytosol)
   Genes: Selenomonas_ruminantium_L14__.RAST.CDS.1709
   MetaNetX MNXR55984

20. phospho-N-acetylmuramoyl-pentapeptide-transferase (meso-2,6-diaminopimelate) (PAPPT3), EC 2.7.8.13
   Undecaprenyl phosphate + UDP-N-acetylmuramoyl-L-alanyl-D-glutamyl-meso-2,6-diaminopimeloyl-D-alanyl-D-alanine => Undecaprenyl-diphospho-N-acetylmuramoyl-L-alanyl-D-glutamyl-meso-2,6-diaminopimeloyl-D-alanyl-D-alanine + UMP  (cytosol)
   Genes: Selenomonas_ruminantium_L14__.RAST.CDS.1707
   MetaNetX MNXR4101

21. UDP-N-acetylglucosamine-N-acetylmuramyl-(pentapeptide)pyrophosphoryl-undecaprenol N-acetylglucosamine transferase (UAGPT3), EC 2.4.1.227
   UDP-N-acetyl-alpha-D-glucosamine(2-) + Undecaprenyl-diphospho-N-acetylmuramoyl-L-alanyl-D-glutamyl-meso-2,6-diaminopimeloyl-D-alanyl-D-alanine => H+ + Undecaprenyl-diphospho-N-acetylmuramoyl-(N-acetylglucosamine)-L-ala-D-glu-meso-2,6-diaminopimeloyl-D-ala-D-ala + UDP  (cytosol)
   Genes: Selenomonas_ruminantium_L14__.RAST.CDS.1709
   MetaNetX MNXR55985

22. Peptidoglycan subunit synthesis (PEPGLY)
   Peptidoglycan polymer (n-1 subunits) + H+ + Undecaprenyl-diphospho-N-acetylmuramoyl-(N-acetylglucosamine)-L-ala-D-glu-meso-2,6-diaminopimeloyl-D-ala-D-ala => Peptidoglycan polymer (n subunits) + CO2 + Undecaprenyl diphosphate  (cytosol)
   Genes: Selenomonas_ruminantium_L14__.RAST.CDS.2833 or Selenomonas_ruminantium_L14__.RAST.CDS.2548
   MetaNetX MNXR67415

23. undecaprenyl-diphosphatase (UDCPDP), EC 3.6.1.27
   H2O + Undecaprenyl diphosphate => H+ + phosphate + Undecaprenyl phosphate  (cytosol)
   Genes: Selenomonas_ruminantium_L14__.RAST.CDS.1915
   MetaNetX MNXR55989

24. Teichoic acid glucose substituted export (TECAGE)
   Peptidoglycan polymer (n-1 subunits) + Prenol-45n teichoic acid-glucose substituted <=> glycerol teichoic acid (n=45), linked, glucose substituted + Undecaprenyl phosphate  (cytosol)
   Genes: unknown gene and Selenomonas_ruminantium_L14__.RAST.CDS.22
   MetaNetX MNXR28653

25. Teichoic acid unsubstituted export (TECAUE)
   Peptidoglycan polymer (n-1 subunits) + Prenol-45n teichoic acid <=> glycerol teichoic acid (n=45), linked, unsubstituted + Undecaprenyl phosphate  (cytosol)
   Genes: Selenomonas_ruminantium_L14__.RAST.CDS.22 and unknown gene
   MetaNetX MNXR28652

26. UDP-N-acetylenolpyruvoylglucosamine reductase (UAPGR), EC 1.1.1.158
   H+ + NADPH + UDP-N-acetyl-3-O-(1-carboxyvinyl)-D-glucosamine => NADP+ + UDP-N-acetylmuramate  (cytosol)
   Genes: Selenomonas_ruminantium_L14__.RAST.CDS.2109
   MetaNetX MNXR55988

27. UDP-N-acetylmuramoyl-L-alanine synthetase (UAMAS), EC 6.3.2.8
   L-alanine + ATP + UDP-N-acetylmuramate => ADP + H+ + phosphate + UDP-N-acetylmuramoyl-L-alanine  (cytosol)
   Genes: Selenomonas_ruminantium_L14__.RAST.CDS.1710
   MetaNetX MNXR55986

28. UDP-N-acetylmuramoyl-L-alanyl-D-glutamate synthetase (UAMAGS), EC 6.3.2.9
   ATP + D-Glutamate + UDP-N-acetylmuramoyl-L-alanine => ADP + H+ + phosphate + UDP-N-acetylmuramoyl-L-alanyl-D-glutamate  (cytosol)
   Genes: Selenomonas_ruminantium_L14__.RAST.CDS.1708
   MetaNetX MNXR5205

29. UDP-N-acetylmuramoyl-L-alanyl-D-glutamyl-meso-2,6-diaminopimelate synthetase (UAAGDS), EC 6.3.2.13
   meso-2,6-Diaminoheptanedioate + ATP + UDP-N-acetylmuramoyl-L-alanyl-D-glutamate => ADP + H+ + phosphate + UDP-N-acetylmuramoyl-L-alanyl-D-gamma-glutamyl-meso-2,6-diaminopimelate  (cytosol)
   Genes: Selenomonas_ruminantium_L14__.RAST.CDS.1705
   MetaNetX MNXR5186

30. UDP-N-acetylmuramoyl-L-alanyl-D-glutamyl-meso-2,6-diaminopimeloyl-D-alanyl-D-alanine synthetase (UGMDDS), EC 6.3.2.15
   D-Alanyl-D-alanine + ATP + UDP-N-acetylmuramoyl-L-alanyl-D-gamma-glutamyl-meso-2,6-diaminopimelate => ADP + H+ + phosphate + UDP-N-acetylmuramoyl-L-alanyl-D-glutamyl-meso-2,6-diaminopimeloyl-D-alanyl-D-alanine  (cytosol)
   MetaNetX MNXR5251

31. Undecaprenyl diphosphate synthase (UDCPDPS), EC 2.5.1.31
   Farnesyl diphosphate + 8 Isopentenyl diphosphate => 8 Diphosphate + Undecaprenyl diphosphate  (cytosol)
   Genes: Selenomonas_ruminantium_L14__.RAST.CDS.1151
   MetaNetX MNXR55990

Genes: Selenomonas_ruminantium_L14__.RAST.CDS.513, Selenomonas_ruminantium_L14__.RAST.CDS.812, Selenomonas_ruminantium_L14__.RAST.CDS.1163, Selenomonas_ruminantium_L14__.RAST.CDS.964, Selenomonas_ruminantium_L14__.RAST.CDS.1707, Selenomonas_ruminantium_L14__.RAST.CDS.2833, Selenomonas_ruminantium_L14__.RAST.CDS.2548, Selenomonas_ruminantium_L14__.RAST.CDS.790, Selenomonas_ruminantium_L14__.RAST.CDS.1274, Selenomonas_ruminantium_L14__.RAST.CDS.22, Selenomonas_ruminantium_L14__.RAST.CDS.1705, Selenomonas_ruminantium_L14__.RAST.CDS.1709, Selenomonas_ruminantium_L14__.RAST.CDS.1708, Selenomonas_ruminantium_L14__.RAST.CDS.1710, Selenomonas_ruminantium_L14__.RAST.CDS.2109, Selenomonas_ruminantium_L14__.RAST.CDS.1915, Selenomonas_ruminantium_L14__.RAST.CDS.1151